A KEGG organism pathway
Organism: Solitalea lacus (Prokaryotes > Bacteria > Bacteroidota > Solitalea) (part 1 of 2)
Projected from a reference pathway through KEGG orthologs, so not all of it need apply to this organism.

Reaction sequence 1
1. D-Fructose 6-phosphate + D-Glyceraldehyde 3-phosphate <=> D-Erythrose 4-phosphate + D-Xylulose 5-phosphate (R01067, EC 2.2.1.1). Catalysed by transketolase: L2B55_06645, L2B55_06650.
2. D-Erythrose 4-phosphate + D-Fructose 6-phosphate <=> Sedoheptulose 7-phosphate + D-Glyceraldehyde 3-phosphate. Sedoheptulose 7-phosphate + D-Glyceraldehyde 3-phosphate <=> D-Erythrose 4-phosphate + D-Fructose 6-phosphate (R08575, EC 2.2.1.2). Catalysed by transaldolase: fsa (L2B55_12240).
3. Sedoheptulose 7-phosphate + D-Glyceraldehyde 3-phosphate <=> D-Ribose 5-phosphate + D-Xylulose 5-phosphate (R01641, EC 2.2.1.1). Catalysed by transketolase: L2B55_06645, L2B55_06650.
4. D-Xylulose 5-phosphate <=> D-Ribulose 5-phosphate. D-Ribulose 5-phosphate <=> D-Xylulose 5-phosphate (R01529, EC 5.1.3.1). Catalysed by ribulose-phosphate 3-epimerase: rpe (L2B55_10940).
5. D-Ribulose 5-phosphate <=> D-Ribose 5-phosphate. D-Ribose 5-phosphate <=> D-Ribulose 5-phosphate (R01056, EC 5.3.1.6). Catalysed by ribose 5-phosphate isomerase B: rpiB (L2B55_17390).

Reaction sequence 2
1. Sulfate <=> Adenylyl sulfate. ATP + Sulfate <=> Diphosphate + Adenylyl sulfate (R00529, EC 2.7.7.4). Catalysed by sulfate adenylyltransferase subunit 1: L2B55_12760; sulfate adenylyltransferase subunit 2: cysD (L2B55_12765).
2. Adenylyl sulfate <=> 3'-Phosphoadenylyl sulfate. ATP + Adenylyl sulfate <=> ADP + 3'-Phosphoadenylyl sulfate (R00509, EC 2.7.1.25). Catalysed by adenylylsulfate kinase: cysC (L2B55_14700).
3. 3'-Phosphoadenylyl sulfate <=> Sulfite. Thioredoxin + 3'-Phosphoadenylyl sulfate <=> Thioredoxin disulfide + Sulfite + Adenosine 3',5'-bisphosphate (R02021, EC 1.8.4.8). Catalysed by phosphoadenosine phosphosulfate reductase: L2B55_12770.
4. Sulfite <=> Hydrogen sulfide. Hydrogen sulfide + 6 Oxidized ferredoxin + 3 H2O <=> Sulfite + 6 Reduced ferredoxin + 6 H+ (R00859, EC 1.8.7.1). Catalysed by sulfite reductase (ferredoxin): L2B55_12735.

Reaction sequence 3
1. Acetyl-CoA <=> Acetyl phosphate. Acetyl-CoA + Orthophosphate <=> CoA + Acetyl phosphate (R00230, EC 2.3.1.8). Catalysed by phosphate acetyltransferase: pta (L2B55_07935).
2. Acetyl phosphate <=> Acetate. ATP + Acetate <=> ADP + Acetyl phosphate (R00315, EC 2.7.2.1). Catalysed by acetate kinase: L2B55_07930.

Reaction sequence 4
1. Phosphoenolpyruvate + CO2 <=> Oxaloacetate. Orthophosphate + Oxaloacetate <=> H2O + Phosphoenolpyruvate + CO2 (R00345, EC 4.1.1.31). Catalysed by phosphoenolpyruvate carboxylase: L2B55_17565.
2. Oxaloacetate <=> (S)-Malate. (S)-Malate + NAD+ <=> Oxaloacetate + NADH + H+ (R00342, EC 1.1.1.37). Catalysed by malate dehydrogenase: mdh (L2B55_06355).

Reaction sequence 5 (genes listed for only part of it)
1. CO2 + D-Ribulose 1,5-bisphosphate <=> 3-Phospho-D-glycerate. Reaction R00024. No gene is listed for this step.
2. 3-Phospho-D-glycerate <=> 3-Phospho-D-glyceroyl phosphate. ATP + 3-Phospho-D-glycerate <=> ADP + 3-Phospho-D-glyceroyl phosphate (R01512, EC 2.7.2.3). Catalysed by phosphoglycerate kinase: L2B55_15135.
3. 3-Phospho-D-glyceroyl phosphate <=> D-Glyceraldehyde 3-phosphate. D-Glyceraldehyde 3-phosphate + Orthophosphate + NAD+ <=> 3-Phospho-D-glyceroyl phosphate + NADH + H+ (R01061, EC 1.2.1.12). Catalysed by glyceraldehyde 3-phosphate dehydrogenase (phosphorylating): gap (L2B55_06310), L2B55_10795, gap (L2B55_15140).
4. D-Glyceraldehyde 3-phosphate <=> Glycerone phosphate (R01015, EC 5.3.1.1). Catalysed by triosephosphate isomerase (TIM): tpiA (L2B55_07600).
5. D-Glyceraldehyde 3-phosphate + Glycerone phosphate <=> D-Fructose 1,6-bisphosphate. D-Fructose 1,6-bisphosphate <=> Glycerone phosphate + D-Glyceraldehyde 3-phosphate (R01068, EC 4.1.2.13). Catalysed by fructose-bisphosphate aldolase, class II: fbaA (L2B55_12865); fructose-bisphosphate aldolase, class I: L2B55_12840.
6. D-Fructose 1,6-bisphosphate <=> D-Fructose 6-phosphate. D-Fructose 1,6-bisphosphate + H2O <=> D-Fructose 6-phosphate + Orthophosphate (R00762, EC 3.1.3.11). Catalysed by fructose-1,6-bisphosphatase I: fbp (L2B55_10665).
7. D-Fructose 6-phosphate + D-Glyceraldehyde 3-phosphate <=> D-Erythrose 4-phosphate + D-Xylulose 5-phosphate. Reaction R01067 (L2B55_06645, L2B55_06650), as in step 1 of reaction sequence 1.
8. D-Erythrose 4-phosphate + Glycerone phosphate <=> Sedoheptulose 1,7-bisphosphate. Sedoheptulose 1,7-bisphosphate <=> Glycerone phosphate + D-Erythrose 4-phosphate (R01829, EC 4.1.2.13). Catalysed by fructose-bisphosphate aldolase, class II: fbaA; fructose-bisphosphate aldolase, class I: L2B55_12840.
9. From the product of step 7: D-Erythrose 4-phosphate + D-Fructose 6-phosphate <=> Sedoheptulose 7-phosphate + D-Glyceraldehyde 3-phosphate. Reaction R08575 (fsa), as in step 2 of reaction sequence 1.
10. From the product of step 8: Sedoheptulose 1,7-bisphosphate <=> Sedoheptulose 7-phosphate. Reaction R01845. No gene is listed for this step.
11. Sedoheptulose 7-phosphate + D-Glyceraldehyde 3-phosphate <=> D-Ribose 5-phosphate + D-Xylulose 5-phosphate. Reaction R01641 (L2B55_06645, L2B55_06650), as in step 3 of reaction sequence 1.
12. D-Ribose 5-phosphate <=> D-Ribulose 5-phosphate. Reaction R01056 (rpiB), as in step 5 of reaction sequence 1.
13. From the product of step 11: D-Xylulose 5-phosphate <=> D-Ribulose 5-phosphate. Reaction R01529 (rpe), as in step 4 of reaction sequence 1.
14. D-Ribulose 5-phosphate <=> D-Ribulose 1,5-bisphosphate. Reaction R01523. No gene is listed for this step.

Reaction sequence 6 (genes listed for only part of it)
1. Acetyl-CoA <=> Pyruvate. Reaction R01196 or R10866. No gene is listed for this step.
2. Pyruvate <=> Phosphoenolpyruvate. Reaction R00199 or R00206. No gene is listed for this step.
3. Phosphoenolpyruvate <=> Oxaloacetate. Reaction R00345 (L2B55_17565), as in step 1 of reaction sequence 4.
- Alternative to steps 2-3: Pyruvate <=> Oxaloacetate. ATP + Pyruvate + HCO3- <=> ADP + Orthophosphate + Oxaloacetate (R00344, EC 6.4.1.1). Catalysed by pyruvate carboxylase: L2B55_17520; pyruvate carboxylase subunit A: accC (L2B55_07250).
4. Oxaloacetate <=> (S)-Malate. Reaction R00342 (mdh), as in step 2 of reaction sequence 4.
5. (S)-Malate <=> Fumarate. (S)-Malate <=> Fumarate + H2O (R01082, EC 4.2.1.2). Catalysed by fumarate hydratase, class II: fumC (L2B55_02990).
6. Fumarate <=> Succinate. Quinone + Succinate <=> Hydroquinone + Fumarate (R02164, EC 1.3.5.1). Catalysed by succinate dehydrogenase flavoprotein subunit: L2B55_00900; succinate dehydrogenase iron-sulfur subunit: L2B55_00895; succinate dehydrogenase cytochrome b subunit: L2B55_00905.
7. Succinate <=> Succinyl-CoA. ATP + Succinate + CoA <=> ADP + Orthophosphate + Succinyl-CoA (R00405, EC 6.2.1.5). Catalysed by succinyl-CoA synthetase alpha subunit: sucD (L2B55_05550); succinyl-CoA synthetase beta subunit: sucC (L2B55_11450).
8. Succinyl-CoA <=> 2-Oxoglutarate. Reaction R01197. No gene is listed for this step.
9. 2-Oxoglutarate <=> Isocitrate. Isocitrate + NADP+ <=> 2-Oxoglutarate + CO2 + NADPH + H+ (R00267, EC 1.1.1.42). Catalysed by isocitrate dehydrogenase: L2B55_05665.
10. Isocitrate <=> cis-Aconitate. Isocitrate <=> cis-Aconitate + H2O (R01900, EC 4.2.1.3). Catalysed by aconitate hydratase A / 2-methylisocitrate dehydratase: L2B55_16125.
11. cis-Aconitate <=> Citrate. Citrate <=> cis-Aconitate + H2O (R01325, EC 4.2.1.3). Catalysed by aconitate hydratase A / 2-methylisocitrate dehydratase: L2B55_16125.
12. Citrate <=> (3S)-Citryl-CoA. Reaction R01322. No gene is listed for this step.
13. (3S)-Citryl-CoA <=> Oxaloacetate + Acetyl-CoA. Reaction R00354. No gene is listed for this step.

Reaction sequence 7 (genes listed for only part of it)
1. beta-D-Glucose 6-phosphate <=> D-Glucono-1,5-lactone 6-phosphate. Reaction R02736 or R10907. No gene is listed for this step.
2. D-Glucono-1,5-lactone 6-phosphate <=> 6-Phospho-D-gluconate. D-Glucono-1,5-lactone 6-phosphate + H2O <=> 6-Phospho-D-gluconate (R02035, EC 3.1.1.31). Catalysed by 6-phosphogluconolactonase: L2B55_14995.
3. 6-Phospho-D-gluconate <=> D-Ribulose 5-phosphate. Reaction R01528 or R10221. No gene is listed for this step.
4. D-Ribulose 5-phosphate <=> D-Xylulose 5-phosphate. Reaction R01529 (rpe), as in step 4 of reaction sequence 1.
5. From the product of step 3: D-Ribulose 5-phosphate <=> D-Ribose 5-phosphate. Reaction R01056 (rpiB), as in step 5 of reaction sequence 1.
6. D-Ribose 5-phosphate + D-Xylulose 5-phosphate <=> Sedoheptulose 7-phosphate + D-Glyceraldehyde 3-phosphate. Reaction R01641 (L2B55_06645, L2B55_06650), as in step 3 of reaction sequence 1.
7. Sedoheptulose 7-phosphate + D-Glyceraldehyde 3-phosphate <=> D-Erythrose 4-phosphate + D-Fructose 6-phosphate. Reaction R08575 (fsa), as in step 2 of reaction sequence 1.
8. D-Erythrose 4-phosphate + D-Xylulose 5-phosphate <=> D-Fructose 6-phosphate + D-Glyceraldehyde 3-phosphate. Reaction R01067 (L2B55_06645, L2B55_06650), as in step 1 of reaction sequence 1.
9. D-Fructose 6-phosphate <=> alpha-D-Glucose 6-phosphate. alpha-D-Glucose 6-phosphate <=> D-Fructose 6-phosphate (R13199, EC 5.3.1.9). Catalysed by glucose-6-phosphate isomerase: pgi (L2B55_16530); glucose/mannose-6-phosphate isomerase: L2B55_03395.
10. alpha-D-Glucose 6-phosphate <=> beta-D-Glucose 6-phosphate (R02739, EC 5.3.1.9). Catalysed by glucose-6-phosphate isomerase: pgi; glucose/mannose-6-phosphate isomerase: L2B55_03395.

Reaction sequence 8 (genes listed for only part of it)
1. Nitrate <=> Nitrite. Reaction R00798. No gene is listed for this step.
2. Nitrite <=> Nitric oxide. Nitric oxide + H2O + Ferricytochrome c <=> Nitrite + Ferrocytochrome c + H+ (R00783, EC 1.7.2.1). Catalysed by nitrite reductase (NO-forming): nirK (L2B55_04935). Alternatively: Nitric oxide + H2O + Oxidized azurin <=> Nitrite + Reduced azurin + H+ (R00785, EC 1.7.2.1). Catalysed by nitrite reductase (NO-forming): nirK.
3. Nitric oxide <=> Nitrous oxide. 2 Nitric oxide + 2 Ferrocytochrome c + 2 H+ <=> Nitrous oxide + 2 Ferricytochrome c + H2O (R00294, EC 1.7.2.5). Catalysed by nitric oxide reductase subunit B: L2B55_15170.
4. Nitrous oxide <=> Nitrogen. Nitrogen + 2 Ferricytochrome c + H2O <=> Nitrous oxide + 2 Ferrocytochrome c + 2 H+ (R02804, EC 1.7.2.4). Catalysed by nitrous-oxide reductase: nosZ (L2B55_02100), nosZ (L2B55_07090).

Reaction sequence 9 (genes listed for only part of it)
1. D-Galacturonate <=> D-Tagaturonate (R01983, EC 5.3.1.12). Catalysed by glucuronate isomerase: uxaC (L2B55_01955).
2. D-Tagaturonate <=> D-Altronate. Reaction R02555. No gene is listed for this step.
3. D-Altronate <=> 2-Dehydro-3-deoxy-D-gluconate. D-Altronate <=> 2-Dehydro-3-deoxy-D-gluconate + H2O (R01540, EC 4.2.1.7). Catalysed by altronate hydrolase: L2B55_09940.
4. 2-Dehydro-3-deoxy-D-gluconate <=> 2-Dehydro-3-deoxy-6-phospho-D-gluconate. ATP + 2-Dehydro-3-deoxy-D-gluconate <=> ADP + 2-Dehydro-3-deoxy-6-phospho-D-gluconate (R01541, EC 2.7.1.45). Catalysed by 2-dehydro-3-deoxygluconokinase: L2B55_01960, L2B55_18215.
5. 2-Dehydro-3-deoxy-6-phospho-D-gluconate <=> Pyruvate + D-Glyceraldehyde 3-phosphate. 2-Dehydro-3-deoxy-6-phospho-D-gluconate <=> D-Glyceraldehyde 3-phosphate + Pyruvate (R05605, EC 4.1.2.14). Catalysed by 2-dehydro-3-deoxyphosphogluconate aldolase / (4S)-4-hydroxy-2-oxoglutarate aldolase: L2B55_01965, L2B55_18220.

Reaction sequence 10 (genes listed for only part of it)
1. Phosphoenolpyruvate <=> (2R)-O-Phospho-3-sulfolactate. (2R)-O-Phospho-3-sulfolactate <=> Sulfite + Phosphoenolpyruvate (R07476, EC 4.4.1.19). Catalysed by phosphosulfolactate synthase: L2B55_03005.
2. (2R)-O-Phospho-3-sulfolactate <=> (2R)-3-Sulfolactate. (2R)-O-Phospho-3-sulfolactate + H2O <=> (2R)-3-Sulfolactate + Orthophosphate (R05789, EC 3.1.3.71). Catalysed by 2-phosphosulfolactate phosphatase: L2B55_04745.
3. (2R)-3-Sulfolactate <=> 3-Sulfopyruvate. (2R)-3-Sulfolactate + NAD+ <=> 3-Sulfopyruvate + NADH + H+ (R07136, EC 1.1.1.37). Catalysed by malate dehydrogenase: mdh.
4. 3-Sulfopyruvate <=> Sulfoacetaldehyde. Reaction R05774. No gene is listed for this step.
5. Sulfoacetaldehyde <=> Coenzyme M. Reaction R09153. No gene is listed for this step.

Further reactions
- Acetyl-CoA <=> Malonyl-CoA. ATP + Acetyl-CoA + HCO3- <=> ADP + Orthophosphate + Malonyl-CoA (R00742, EC 6.4.1.2). Catalysed by acetyl-CoA carboxylase, biotin carboxylase subunit: accC (L2B55_17400); acetyl-CoA carboxylase carboxyl transferase subunit alpha: L2B55_16610; acetyl-CoA carboxylase carboxyl transferase subunit beta: accD (L2B55_12870); acetyl-CoA carboxylase biotin carboxyl carrier protein: accB (L2B55_17405).
- Propanoyl-CoA <=> (S)-Methylmalonyl-CoA. ATP + Propanoyl-CoA + HCO3- <=> ADP + Orthophosphate + (S)-Methylmalonyl-CoA (R01859, EC 6.4.1.3). Catalysed by propionyl-CoA carboxylase beta subunit: L2B55_16210.
- (S)-Methylmalonyl-CoA <=> (R)-Methylmalonyl-CoA. (R)-Methylmalonyl-CoA <=> (S)-Methylmalonyl-CoA (R02765, EC 5.1.99.1). Catalysed by methylmalonyl-CoA/ethylmalonyl-CoA epimerase: mce (L2B55_07580).
- (R)-Methylmalonyl-CoA <=> Succinyl-CoA (R00833, EC 5.4.99.2). Catalysed by methylmalonyl-CoA mutase, N-terminal domain: L2B55_04445; methylmalonyl-CoA mutase, C-terminal domain: L2B55_02895.
- (S)-3-Hydroxybutanoyl-CoA <=> Acetoacetyl-CoA. (S)-3-Hydroxybutanoyl-CoA + NAD+ <=> Acetoacetyl-CoA + NADH + H+ (R01975, EC 1.1.1.35). Catalysed by 3-hydroxyacyl-CoA dehydrogenase: L2B55_16945.
- Acetoacetyl-CoA <=> Acetyl-CoA. 2 Acetyl-CoA <=> CoA + Acetoacetyl-CoA (R00238, EC 2.3.1.16, 2.3.1.9). Catalysed by acetyl-CoA C-acetyltransferase: L2B55_12520; acetyl-CoA acyltransferase: L2B55_16940.
- (2S)-Ethylmalonyl-CoA <=> (2R)-Ethylmalonyl-CoA (R09979, EC 5.1.99.1). Catalysed by methylmalonyl-CoA/ethylmalonyl-CoA epimerase: mce.
- Oxaloacetate + Acetyl-CoA <=> Citrate. Citrate + CoA <=> Acetyl-CoA + H2O + Oxaloacetate (R00351, EC 2.3.3.1). Catalysed by citrate synthase: L2B55_10300.
- Isocitrate <=> Oxalosuccinate. Isocitrate + NADP+ <=> Oxalosuccinate + NADPH + H+ (R01899, EC 1.1.1.42). Catalysed by isocitrate dehydrogenase: L2B55_05665.
- Oxalosuccinate <=> 2-Oxoglutarate. Oxalosuccinate <=> 2-Oxoglutarate + CO2 (R00268, EC 1.1.1.42). Catalysed by isocitrate dehydrogenase: L2B55_05665.
- 2-Oxoglutarate <=> L-Glutamate. L-Glutamate + NADP+ + H2O <=> 2-Oxoglutarate + Ammonia + NADPH + H+ (R00248, EC 1.4.1.13, 1.4.1.3). Catalysed by glutamate dehydrogenase (NAD(P)+): L2B55_01410, L2B55_09240; glutamate synthase (NADPH) small chain: L2B55_10625.
- 5-Oxopentanoate <=> Glutarate. 5-Oxopentanoate + NAD+ + H2O <=> Glutarate + NADH + H+ (R02401, EC 1.2.1.20). Catalysed by succinate-semialdehyde dehydrogenase / glutarate-semialdehyde dehydrogenase: L2B55_11970.
- Glutaryl-CoA <=> Crotonoyl-CoA. Glutaryl-CoA + Electron-transferring flavoprotein <=> Crotonoyl-CoA + Reduced electron-transferring flavoprotein + CO2 (R02488, EC 1.3.8.6). Catalysed by glutaryl-CoA dehydrogenase: L2B55_12050.
- L-Lysine <=> D-Lysine (R00460, EC 5.1.1.10). Catalysed by amino-acid racemase: L2B55_04095.
- L-2-Aminoadipate 6-semialdehyde <=> L-2-Aminoadipate (R13037). Catalysed by L-aminoadipate-semialdehyde dehydrogenase: L2B55_02560, L2B55_11625.
- Glycine <=> L-Serine. 5,10-Methylenetetrahydrofolate + Glycine + H2O <=> Tetrahydrofolate + L-Serine (R00945, EC 2.1.2.1). Catalysed by glycine hydroxymethyltransferase: L2B55_03655.
- 2-Phospho-D-glycerate <=> Phosphoenolpyruvate. 2-Phospho-D-glycerate <=> Phosphoenolpyruvate + H2O (R00658, EC 4.2.1.11). Catalysed by enolase 1/2/3: eno (L2B55_05585).
- Phenylacetyl-CoA <=> 2-(1,2-Epoxy-1,2-dihydrophenyl)acetyl-CoA. Phenylacetyl-CoA + Oxygen + NADPH + H+ <=> 2-(1,2-Epoxy-1,2-dihydrophenyl)acetyl-CoA + H2O + NADP+ (R09838, EC 1.14.13.149). Catalysed by ring-1,2-phenylacetyl-CoA epoxidase subunit PaaE: L2B55_03460, L2B55_10200.
- (3S)-3-Hydroxyadipyl-CoA <=> 3-Oxoadipyl-CoA. (3S)-3-Hydroxyadipyl-CoA + NAD+ <=> 3-Oxoadipyl-CoA + NADH + H+ (R06941, EC 1.1.1.157). Catalysed by 3-hydroxybutyryl-CoA dehydrogenase: L2B55_10635.
- 3-Oxoadipyl-CoA <=> Succinyl-CoA. Succinyl-CoA + Acetyl-CoA <=> CoA + 3-Oxoadipyl-CoA (R00829, EC 2.3.1.16). Catalysed by acetyl-CoA acyltransferase: L2B55_16940.
- Coenzyme M 7-mercaptoheptanoylthreonine-phosphate heterodisulfide <=> Coenzyme B + Coenzyme M. Coenzyme M 7-mercaptoheptanoylthreonine-phosphate heterodisulfide + Dihydromethanophenazine <=> Coenzyme B + Coenzyme M + Methanophenazine (R04540, EC 1.8.98.1). Catalysed by heterodisulfide reductase subunit D: L2B55_05760.
- Acetate <=> Acetyl-CoA. ATP + Acetate + CoA <=> AMP + Diphosphate + Acetyl-CoA (R00235, EC 6.2.1.1). Catalysed by acetyl-CoA synthetase: acs (L2B55_15765).
- 10-Formyltetrahydrofolate <=> 5,10-Methenyltetrahydrofolate. 5,10-Methenyltetrahydrofolate + H2O <=> 10-Formyltetrahydrofolate + H+ (R01655, EC 3.5.4.9). Catalysed by methylenetetrahydrofolate dehydrogenase (NADP+) / methenyltetrahydrofolate cyclohydrolase: L2B55_10385.
- 5,10-Methenyltetrahydrofolate <=> 5,10-Methylenetetrahydrofolate. 5,10-Methylenetetrahydrofolate + NADP+ <=> 5,10-Methenyltetrahydrofolate + NADPH (R01220, EC 1.5.1.5). Catalysed by methylenetetrahydrofolate dehydrogenase (NADP+) / methenyltetrahydrofolate cyclohydrolase: L2B55_10385.
- 5,10-Methylenetetrahydrofolate <=> 5-Methyltetrahydrofolate. 5-Methyltetrahydrofolate + NAD+ <=> 5,10-Methylenetetrahydrofolate + NADH + H+ (R07168, EC 1.5.1.54). Catalysed by methylenetetrahydrofolate reductase (NADH): metF (L2B55_17300).
- L-Aspartate <=> 4-Phospho-L-aspartate. ATP + L-Aspartate <=> ADP + 4-Phospho-L-aspartate (R00480, EC 2.7.2.4). Catalysed by aspartate kinase: L2B55_09885, L2B55_10435; bifunctional aspartokinase / homoserine dehydrogenase 1: thrA (L2B55_02970).
- 4-Phospho-L-aspartate <=> L-Aspartate 4-semialdehyde. L-Aspartate 4-semialdehyde + Orthophosphate + NADP+ <=> 4-Phospho-L-aspartate + NADPH + H+ (R02291, EC 1.2.1.11). Catalysed by aspartate-semialdehyde dehydrogenase: L2B55_04355.
- D-Fructose 6-phosphate <=> D-Fructose 1,6-bisphosphate. ATP + D-Fructose 6-phosphate <=> ADP + D-Fructose 1,6-bisphosphate (R00756, EC 2.7.1.11). Catalysed by 6-phosphofructokinase 1: pfkA (L2B55_03045), pfkA (L2B55_06315); 6-phosphofructokinase 2: L2B55_14490.
- Oxaloacetate <=> Phosphoenolpyruvate. ATP + Oxaloacetate <=> ADP + Phosphoenolpyruvate + CO2 (R00341, EC 4.1.1.49). Catalysed by phosphoenolpyruvate carboxykinase (ATP): pckA (L2B55_00850).

This pathway is Microbial metabolism in diverse environments - Solitalea lacus.
KEGG pathway slas01120
Class: Pathway map
